Cyanoamino acid metabolism in Ehrlichia canis (strain Jake)
Subsystem of Path2Models BMID000000142003, a genome-scale metabolic model of Ehrlichia canis (strain Jake). It holds 1 reaction and 1 gene.
The model assigns no subsystems; reactions are grouped by the KEGG pathway of their KEGG reaction, so a group may be only a fragment of its pathway. Arrows are two-way because the pipeline did not curate directions.

1. 5,10-Methylenetetrahydrofolate:glycine hydroxymethyltransferase (MNXR2619_i), EC 2.1.2.1
   (6R)-5,10-methylenetetrahydrofolate + H2O + glycine <-> L-serine + (6S)-5,6,7,8-tetrahydrofolate  (intracellular)
   Genes: Ecaj_0692
   KEGG R00945